Tryptophan metabolism in Leptospirillum ferrooxidans (strain C2-3)
Subsystem of Path2Models BMID000000140604, a genome-scale metabolic model of Leptospirillum ferrooxidans (strain C2-3). It holds 1 reaction and 1 gene.
The model assigns no subsystems; reactions are grouped by the KEGG pathway of their KEGG reaction, so a group may be only a fragment of its pathway. Arrows are two-way because the pipeline did not curate directions.

- H(+) + NADH(2-) + acetoacetyl-CoA(4-) <-> (S)-3-hydroxybutanoyl-CoA(4-) + NAD(+) in the intracellular. (S)-3-Hydroxybutanoyl-CoA:NAD+ oxidoreductase (EC 1.1.1.157, 1.1.1.211, 1.1.1.35), encoded by LFE_0939.